AGORA2 Escherichia coli P0304816 13: Pyrimidine catabolism
Organism: Escherichia coli P0304816 13
12 reactions and 7 genes.

1. Cytosine Deaminase (CSND), EC 3.5.4.1
   cytosine + H2O + H+ -> Ammonium + uracil  (cytosol)
   Genes: ECP030481613_RS22395

2. Pyrimidine-Nucleoside Phosphorylase (Uracil) (PYNP2r), EC 2.4.2.2, 2.4.2.3
   phosphate + Uridine <-> alpha-D-Ribose 1-phosphate + uracil  (cytosol)
   Genes: ECP030481613_RS04675

3. DUTP Diphosphatase (DUTPDP), EC 3.6.1.-, 3.6.1.23, 3.6.1.9
   dUTP + H2O -> dUMP + H+ + Diphosphate  (cytosol)
   Genes: ECP030481613_RS05855

4. 5-Nucleotidase (dUMP) (NTD1), EC 3.1.3.5, 3.1.3.89
   dUMP + H2O -> Deoxyuridine + phosphate  (cytosol)
   Genes: ECP030481613_RS21720 or ECP030481613_RS10505

5. 5-Methylcytosine aminohydrolase (MCSNAH1r), EC 3.5.4.1
   5-Methylcytosine + H2O + H+ -> Ammonium + Thymine  (cytosol)
   Genes: ECP030481613_RS22395

6. Thymidine Phosphorylase (TMDPP), EC 2.4.2.2, 2.4.2.4
   phosphate + Thymidine <-> 2-Deoxy-D-ribose 1-phosphate + Thymine  (cytosol)
   Genes: ECP030481613_RS01740

7. 5-Nucleotidase (UMP) (NTD2), EC 3.1.3.5
   H2O + UMP -> phosphate + Uridine  (cytosol)
   Genes: ECP030481613_RS21720

8. 5-Nucleotidase (dCMP) (NTD3), EC 3.1.3.5, 3.1.3.89
   dCMP + H2O -> Deoxycytidine + phosphate  (cytosol)
   Genes: ECP030481613_RS21720

9. Deoxycytidine Deaminase (DCYTD), EC 3.5.4.5
   Deoxycytidine + H2O + H+ -> Deoxyuridine + Ammonium  (cytosol)
   Genes: ECP030481613_RS13265

10. 5-Nucleotidase (CMP) (NTD4), EC 3.1.3.5, 3.1.3.91
   CMP + H2O -> Cytidine + phosphate  (cytosol)
   Genes: ECP030481613_RS21720

11. Cytidine Deaminase (CYTD), EC 3.5.4.5
   Cytidine + H2O + H+ -> Ammonium + Uridine  (cytosol)
   Genes: ECP030481613_RS13265

12. 5-Nucleotidase (dTMP) (NTD5), EC 3.1.3.35, 3.1.3.5, 3.1.3.89
   dTMP + H2O -> phosphate + Thymidine  (cytosol)
   Genes: ECP030481613_RS21720